One subsystem of Model Exported from COBRA Toolbox (emilpaulitz/PCM), a genome-scale metabolic model of Arabidopsis thaliana: 6 reactions and 6 genes.

1. dimethylallyltranstransferase_d0, EC 2.5.1.1
   [PR0101] Isopentenyl_diphosphate + Dimethylallyl_diphosphate + 0.944192 prot_Q9ZU77 => Diphosphate, Pyrophosphate + Geranyl_diphosphate  (chloroplast)
   Genes: AT2G18620

2. dimethylallyltranstransferase_d0, EC 2.5.1.1
   [PR0101] Isopentenyl_diphosphate + Dimethylallyl_diphosphate + 11.7174 prot_Q5HZ00 => Diphosphate, Pyrophosphate + Geranyl_diphosphate  (chloroplast)
   Genes: GPS1

3. dimethylallyltranstransferase_d0, EC 2.5.1.1
   [PR0101] Isopentenyl_diphosphate + Dimethylallyl_diphosphate + 9.80909 prot_Q9LUD9 => Diphosphate, Pyrophosphate + Geranyl_diphosphate  (chloroplast)
   Genes: GGPS3

4. dimethylallyltranstransferase_d0, EC 2.5.1.1
   [PR0101] Isopentenyl_diphosphate + Dimethylallyl_diphosphate + 9.72273 prot_Q9LIA0 => Diphosphate, Pyrophosphate + Geranyl_diphosphate  (chloroplast)
   Genes: AT3G29430

5. dimethylallyltranstransferase_d0, EC 2.5.1.1
   [PR0101] Isopentenyl_diphosphate + Dimethylallyl_diphosphate + 9.83232 prot_Q9LHR4 => Diphosphate, Pyrophosphate + Geranyl_diphosphate  (chloroplast)
   Genes: AT3G32040

6. dimethylallyltranstransferase_d0, EC 2.5.1.1
   [PR0101] Isopentenyl_diphosphate + Dimethylallyl_diphosphate + 10.1449 prot_P34802 => Diphosphate, Pyrophosphate + Geranyl_diphosphate  (chloroplast)
   Genes: GGPS1

Genes: AT2G18620, GPS1, GGPS3, AT3G29430, AT3G32040, GGPS1

Subsystem: MetaCyc:geranyl diphosphate biosynthesis